One subsystem of AGORA2 Streptococcus pneumoniae GA02270, a genome-scale metabolic model of Streptococcus pneumoniae GA02270, version 2.01: 11 reactions and 10 genes.

reaction | equation | compartment | EC | gene rule | PMID
adenylsuccinate lyase | N6-(1,2-Dicarboxyethyl)-AMP <=> AMP + Fumarate | cytosol | 4.3.2.2 | CN58_RS04100 | -
adenylosuccinate lyase | (S)-2-[5-Amino-1-(5-phospho-D-ribosyl)imidazole-4-carboxamido]succinate <=> 5-Amino-1-(5-Phospho-D-ribosyl)imidazole-4-carboxamide + Fumarate | cytosol | 4.3.2.2 | CN58_RS04100 | -
Phosphoribosylaminoimidazolecarboxamide Formyltransferase | 10-Formyltetrahydrofolate + 5-Amino-1-(5-Phospho-D-ribosyl)imidazole-4-carboxamide <=> 5-Formamido-1-(5-phospho-D-ribosyl)imidazole-4-carboxamide + 5,6,7,8-Tetrahydrofolate | cytosol | 2.1.2.3 | 760743.3.105_12.peg | -
IMP Cyclohydrolase | H2O + IMP <=> 5-Formamido-1-(5-phospho-D-ribosyl)imidazole-4-carboxamide | cytosol | 2.1.2.3, 3.5.4.10 | 760743.3.105_12.peg | -
Glutamine Phosphoribosyldiphosphate Amidotransferase | L-glutamine + H2O + 5-Phospho-alpha-D-ribose 1-diphosphate => L-glutamate + Diphosphate + 5-Phospho-beta-D-ribosylamine | cytosol | 2.4.2.14 | 760743.3.101.peg | -
phosphoribosylglycinamide synthetase | ATP + Glycine + 5-Phospho-beta-D-ribosylamine => ADP + N1-(5-Phospho-D-ribosyl)glycinamide + H+ + phosphate | cytosol | 6.3.4.13 | 760743.3.106.peg | -
phosphoribosylglycinamide formyltransferase, irreversible | 10-Formyltetrahydrofolate + N1-(5-Phospho-D-ribosyl)glycinamide => N2-Formyl-N1-(5-phospho-D-ribosyl)glycinamide + H+ + 5,6,7,8-Tetrahydrofolate | cytosol | 2.1.2.2 | 760743.3.103_3.peg | -
Phosphoribosylformylglycinamidine Synthase | ATP + N2-Formyl-N1-(5-phospho-D-ribosyl)glycinamide + L-glutamine + H2O => ADP + 2-(Formamido)-N1-(5-phospho-D-ribosyl)acetamidine + L-glutamate + H+ + phosphate | cytosol | 6.3.5.3 | 760743.3.100_5_6.peg or 760743.3.100_5_6.peg | -
phosphoribosylaminoimidazole synthase | ATP + 2-(Formamido)-N1-(5-phospho-D-ribosyl)acetamidine => ADP + 5-amino-1-(5-phospho-D-ribosyl)imidazole + 2 H+ + phosphate | cytosol | 6.3.3.1 | 760743.3.102_8.peg | -
Phosphoribosylaminoimidazole carboxylase | 5-amino-1-(5-phospho-D-ribosyl)imidazole + ATP + Bicarbonate => 5-amino-1-(5-phospho-D-ribosyl)imidazole-4-carboxylate + ADP + H+ + phosphate | cytosol | 4.1.1.21 | 760743.3.109_9.peg | -
phosphoribosylaminoimidazolesuccinocarboxamide synthase | 5-amino-1-(5-phospho-D-ribosyl)imidazole-4-carboxylate + L-aspartate + ATP => (S)-2-[5-Amino-1-(5-phospho-D-ribosyl)imidazole-4-carboxamido]succinate + ADP + H+ + phosphate | cytosol | 6.3.2.6 | 760743.3.98_10.peg or 760743.3.99_10.peg | -

Subsystem: Purine synthesis